One subsystem of SRR9274634.asm1 (Gibbons-Lab/2021_microbiome_course_data), a genome-scale metabolic model of an organism or community that the file does not name: 3 reactions and 3 genes.
The model file names no subsystems; reactions are grouped by the subsystem or pathway that their identifiers have in BiGG, VMH, KEGG or MetaCyc, so a group may be only a fragment of its pathway.

1. Dihydropyrimidinase (dihydrothymine), EC 3.5.2.2
   5,6-Dihydrothymine + H2O -> 3-Ureidoisobutyrate + H+  (cytosol)
   Genes: k141_35_35
   Rhea 37335, 37336; MetaNetX MNXR97433

2. Dihydrouracil dehydrogenase (NADP), EC 1.3.1.2
   5,6-dihydrouracil + NADP+ <-> H+ + NADPH + Uracil  (cytosol)
   Genes: k141_77_1 or (k141_290_41 and k141_77_1)
   Rhea 18093, 18094; KEGG R00978; MetaNetX MNXR97814

3. Dihydrothymin dehydrogenase (NADP), EC 1.3.1.2
   5,6-Dihydrothymine + NADP+ <-> H+ + NADPH + Thymine  (cytosol)
   Genes: k141_77_1 or (k141_290_41 and k141_77_1)
   MetaNetX MNXR97815

Subsystem: Pyrimidine catabolism